indole-3-acetate biosynthesis II in Diaphorobacter nitroreducens
Subsystem of Diaphorobacter-nitroreducens (paromita98/RECONSTRUCTION-OF-GENOME-SCALE-METABOLIC-MODEL), a genome-scale metabolic model of Diaphorobacter nitroreducens. It holds 9 reactions and 1 gene.

1. Acetamide amidohydrolase (rxn00231_c0), EC 3.5.1.4
   H2O + Acetamide -> NH3 + Acetate  (cytosol)

2. L-Tryptophan:2-oxoglutarate aminotransferase (rxn00483_c0), EC 2.6.1.1, 2.6.1.57, 2.6.1.27
   2-Oxoglutarate + L-Tryptophan <-> L-Glutamate + Indolepyruvate  (cytosol)
   Genes: NZ_CP016278_1_1313498_1314667

3. 5-Hydroxy-L-tryptophan:2-oxoglutarate aminotransferase (rxn01947_c0), EC 2.6.1.1, 2.6.1.57, 2.6.1.27
   2-Oxoglutarate + 5-Hydroxy-L-tryptophan <-> L-Glutamate + 5-Hydroxyindolepyruvate  (cytosol)
   Genes: NZ_CP016278_1_1313498_1314667

4. 2-phenylacetamide amidohydrolase (rxn01843_c0), EC 3.5.1.4
   H2O + H+ + 2-Phenylacetamide -> NH3 + PACT  (cytosol)

5. Indole-3-acetamide amidohydrolase (rxn02222_c0), EC 3.5.1.4
   H2O + Indole-3-acetamide -> NH3 + Indoleacetate  (cytosol)

6. 4-Guanidinobutanamide amidohydrolase (rxn02275_c0), EC 3.5.1.4
   H2O + 4-Guanidinobutanamide -> NH3 + 4-Guanidinobutanoate  (cytosol)

7. AMID5 (rxn03839_c0), EC 3.5.1.4
   H2O + Acrylamide -> NH3 + Acrylate  (cytosol)

8. Acylamide aminohydrolase (rxn03869_c0), EC 3.5.1.4
   H2O + Benzamide -> NH3 + Benzoate  (cytosol)

9. Monocarboxylic acid amide amidohydrolase (rxn06522_c0), EC 3.5.1.4
   H2O + Monocarboxylic acid amide -> NH3 + Carboxylic acid  (cytosol)